Metabolic pathways - Aquicella siphonis (part 3 of 6)
KEGG pathway asip01100
Organism: Aquicella siphonis (Prokaryotes > Bacteria > other Gammaproteobacteria > Aquicella)
The steps and any description are KEGG's general ones. This genome's genes are matched to them by orthology.

## Reductive pentose phosphate cycle (Calvin cycle) (module M00165, partly present)
Step 13: From the product of step 11: D-Xylulose 5-phosphate <=> D-Ribulose 5-phosphate. D-Ribulose 5-phosphate <=> D-Xylulose 5-phosphate (R01529, EC 5.1.3.1). Catalysed by ribulose-phosphate 3-epimerase: rpe (AQUSIP_19610).
Step 14: D-Ribulose 5-phosphate <=> D-Ribulose 1,5-bisphosphate. Reaction R01523. No gene is listed for this step.

## Riboflavin biosynthesis, plants and bacteria, GTP => riboflavin/FMN/FAD (module M00125, partly present)
Step 1: GTP <=> 2,5-Diamino-6-(5-phospho-D-ribosylamino)pyrimidin-4(3H)-one. GTP + 4 H2O <=> Formate + 2,5-Diamino-6-(5-phospho-D-ribosylamino)pyrimidin-4(3H)-one + 2 Orthophosphate (R00425, EC 3.5.4.25). Catalysed by 3,4-dihydroxy 2-butanone 4-phosphate synthase / GTP cyclohydrolase II: ribBA (AQUSIP_23610).
Step 2: 2,5-Diamino-6-(5-phospho-D-ribosylamino)pyrimidin-4(3H)-one <=> 5-Amino-6-(5'-phosphoribosylamino)uracil. 2,5-Diamino-6-(5-phospho-D-ribosylamino)pyrimidin-4(3H)-one + H2O <=> 5-Amino-6-(5'-phosphoribosylamino)uracil + Ammonia (R03459, EC 3.5.4.26). Catalysed by diaminohydroxyphosphoribosylaminopyrimidine deaminase / 5-amino-6-(5-phosphoribosylamino)uracil reductase: ribD (AQUSIP_23630).
Step 3: 5-Amino-6-(5'-phosphoribosylamino)uracil <=> 5-Amino-6-(5'-phospho-D-ribitylamino)uracil. 5-Amino-6-(5'-phospho-D-ribitylamino)uracil + NADP+ <=> 5-Amino-6-(5'-phosphoribosylamino)uracil + NADPH + H+ (R03458, EC 1.1.1.193). Catalysed by diaminohydroxyphosphoribosylaminopyrimidine deaminase / 5-amino-6-(5-phosphoribosylamino)uracil reductase: ribD.
Step 4: 5-Amino-6-(5'-phospho-D-ribitylamino)uracil <=> 5-Amino-6-(1-D-ribitylamino)uracil. Reaction R07280. No gene is listed for this step.
Step 5: New starting compound: D-Ribulose 5-phosphate <=> L-3,4-Dihydroxybutan-2-one 4-phosphate. D-Ribulose 5-phosphate <=> L-3,4-Dihydroxybutan-2-one 4-phosphate + Formate (R07281, EC 4.1.99.12). Catalysed by 3,4-dihydroxy 2-butanone 4-phosphate synthase / GTP cyclohydrolase II: ribBA.
Step 6: 5-Amino-6-(1-D-ribitylamino)uracil + L-3,4-Dihydroxybutan-2-one 4-phosphate <=> 6,7-Dimethyl-8-(D-ribityl)lumazine. 5-Amino-6-(1-D-ribitylamino)uracil + L-3,4-Dihydroxybutan-2-one 4-phosphate <=> 6,7-Dimethyl-8-(D-ribityl)lumazine + 2 H2O + Orthophosphate (R04457, EC 2.5.1.78). Catalysed by 6,7-dimethyl-8-ribityllumazine synthase: ribH (AQUSIP_23600).
Step 7: 6,7-Dimethyl-8-(D-ribityl)lumazine <=> Riboflavin. 2 6,7-Dimethyl-8-(D-ribityl)lumazine <=> Riboflavin + 5-Amino-6-(1-D-ribitylamino)uracil (R00066, EC 2.5.1.9). Catalysed by riboflavin synthase: ribE (AQUSIP_23620).
Step 8: Riboflavin <=> FMN. ATP + Riboflavin <=> ADP + FMN (R00549, EC 2.7.1.26). Catalysed by riboflavin kinase / FMN adenylyltransferase: ribF (AQUSIP_15510).
Step 9: FMN <=> FAD. ATP + FMN <=> Diphosphate + FAD (R00161, EC 2.7.7.2). Catalysed by riboflavin kinase / FMN adenylyltransferase: ribF.

## Leucine degradation, leucine => acetoacetate + acetyl-CoA (module M00036, partly present)
Step 1: L-Leucine <=> 4-Methyl-2-oxopentanoate. Reaction R01090. No gene is listed for this step.
Step 2: 4-Methyl-2-oxopentanoate + Enzyme N6-(lipoyl)lysine => [Dihydrolipoyllysine-residue (2-methylpropanoyl)transferase] S-(3-methylbutanoyl)dihydrolipoyllysine. 4-Methyl-2-oxopentanoate + Thiamin diphosphate <=> 3-Methyl-1-hydroxybutyl-ThPP + CO2 (R07601, EC 1.2.4.4). Catalysed by 2-oxoisovalerate dehydrogenase E1 component subunit alpha: pdhA (AQUSIP_22900); 2-oxoisovalerate dehydrogenase E1 component subunit beta: pdhB (AQUSIP_22910). Then: 3-Methyl-1-hydroxybutyl-ThPP + Enzyme N6-(lipoyl)lysine <=> [Dihydrolipoyllysine-residue (2-methylpropanoyl)transferase] S-(3-methylbutanoyl)dihydrolipoyllysine + Thiamin diphosphate (R07602, EC 1.2.4.4). Catalysed by 2-oxoisovalerate dehydrogenase E1 component subunit alpha: pdhA; 2-oxoisovalerate dehydrogenase E1 component subunit beta: pdhB.
Step 3: [Dihydrolipoyllysine-residue (2-methylpropanoyl)transferase] S-(3-methylbutanoyl)dihydrolipoyllysine <=> 3-Methylbutanoyl-CoA + Enzyme N6-(dihydrolipoyl)lysine. 3-Methylbutanoyl-CoA + Enzyme N6-(dihydrolipoyl)lysine <=> CoA + [Dihydrolipoyllysine-residue (2-methylpropanoyl)transferase] S-(3-methylbutanoyl)dihydrolipoyllysine (R04097, EC 2.3.1.168). Catalysed by 2-oxoisovalerate dehydrogenase E2 component (dihydrolipoyl transacylase): pdhC (AQUSIP_22920).
Step 4: Enzyme N6-(dihydrolipoyl)lysine <=> Enzyme N6-(lipoyl)lysine. Reaction R07618 (lpdA), as in step 6 of module M00009.
Step 5: From the product of step 3: 3-Methylbutanoyl-CoA <=> 3-Methylcrotonyl-CoA. 3-Methylbutanoyl-CoA + FAD <=> 3-Methylcrotonyl-CoA + FADH2 (R04095, EC 1.3.8.4). Catalysed by isovaleryl-CoA dehydrogenase: acdA_3 (AQUSIP_26350).
Step 6: 3-Methylcrotonyl-CoA <=> 3-Methylglutaconyl-CoA. ATP + 3-Methylcrotonyl-CoA + HCO3- <=> ADP + Orthophosphate + 3-Methylglutaconyl-CoA (R04138, EC 6.4.1.4). Catalysed by 3-methylcrotonyl-CoA carboxylase beta subunit: AQUSIP_26340.
Step 7: 3-Methylglutaconyl-CoA <=> (S)-3-Hydroxy-3-methylglutaryl-CoA. (S)-3-Hydroxy-3-methylglutaryl-CoA <=> 3-Methylglutaconyl-CoA + H2O (R02085, EC 4.2.1.18). Catalysed by methylglutaconyl-CoA hydratase: AQUSIP_26330.
Step 8: (S)-3-Hydroxy-3-methylglutaryl-CoA <=> Acetoacetate. Reaction R01360 (liuE), as in step 3 of module M00088.

## KDO2-lipid A biosynthesis, Raetz pathway, LpxL-LpxM type (module M00060, partly present)
Step 1: UDP-N-acetyl-alpha-D-glucosamine <=> UDP-3-O-(3-hydroxytetradecanoyl)-N-acetylglucosamine. (3R)-3-Hydroxytetradecanoyl-[acyl-carrier protein] + UDP-N-acetyl-alpha-D-glucosamine <=> Acyl-carrier protein + UDP-3-O-(3-hydroxytetradecanoyl)-N-acetylglucosamine (R04567, EC 2.3.1.129). Catalysed by UDP-N-acetylglucosamine acyltransferase: lpxA (AQUSIP_06180).
Step 2: UDP-3-O-(3-hydroxytetradecanoyl)-N-acetylglucosamine <=> UDP-3-O-(3-hydroxytetradecanoyl)-D-glucosamine. UDP-3-O-(3-hydroxytetradecanoyl)-N-acetylglucosamine + H2O <=> UDP-3-O-(3-hydroxytetradecanoyl)-D-glucosamine + Acetate (R04587, EC 3.5.1.108). Catalysed by UDP-3-O-[3-hydroxymyristoyl] N-acetylglucosamine deacetylase: lpxC (AQUSIP_16470).
Step 3: UDP-3-O-(3-hydroxytetradecanoyl)-D-glucosamine <=> UDP-2,3-bis(3-hydroxytetradecanoyl)glucosamine. UDP-3-O-(3-hydroxytetradecanoyl)-D-glucosamine + (3R)-3-Hydroxytetradecanoyl-[acyl-carrier protein] <=> UDP-2,3-bis(3-hydroxytetradecanoyl)glucosamine + Acyl-carrier protein (R04550, EC 2.3.1.191). Catalysed by UDP-3-O-[3-hydroxymyristoyl] glucosamine N-acyltransferase: lpxD (AQUSIP_06160).
Step 4: UDP-2,3-bis(3-hydroxytetradecanoyl)glucosamine <=> Lipid X. UDP-2,3-bis(3-hydroxytetradecanoyl)glucosamine + H2O <=> UMP + Lipid X (R04549, EC 3.6.1.54). Catalysed by UDP-2,3-diacylglucosamine hydrolase: lpxH (AQUSIP_11520).
Step 5: UDP-2,3-bis(3-hydroxytetradecanoyl)glucosamine + Lipid X <=> Lipid A disaccharide. UDP-2,3-bis(3-hydroxytetradecanoyl)glucosamine + Lipid X <=> UDP + Lipid A disaccharide (R04606, EC 2.4.1.182). Catalysed by lipid-A-disaccharide synthase: lpxB (AQUSIP_06190).
Step 6: Lipid A disaccharide <=> 2,3,2'3'-Tetrakis(3-hydroxytetradecanoyl)-D-glucosaminyl-1,6-beta-D-glucosamine 1,4'-bisphosphate. ATP + Lipid A disaccharide <=> ADP + 2,3,2'3'-Tetrakis(3-hydroxytetradecanoyl)-D-glucosaminyl-1,6-beta-D-glucosamine 1,4'-bisphosphate (R04657, EC 2.7.1.130). Catalysed by tetraacyldisaccharide 4'-kinase: lpxK (AQUSIP_14710).
Step 7: 2,3,2'3'-Tetrakis(3-hydroxytetradecanoyl)-D-glucosaminyl-1,6-beta-D-glucosamine 1,4'-bisphosphate <=> 3-Deoxy-D-manno-octulosonyl-lipid IV(A). 2,3,2'3'-Tetrakis(3-hydroxytetradecanoyl)-D-glucosaminyl-1,6-beta-D-glucosamine 1,4'-bisphosphate + CMP-3-deoxy-D-manno-octulosonate <=> 3-Deoxy-D-manno-octulosonyl-lipid IV(A) + CMP (R04658, EC 2.4.99.12). Catalysed by 3-deoxy-D-manno-octulosonic-acid transferase: waaA (AQUSIP_03170).
Step 8: 3-Deoxy-D-manno-octulosonyl-lipid IV(A) <=> KDO2-lipid IVA. 3-Deoxy-D-manno-octulosonyl-lipid IV(A) + CMP-3-deoxy-D-manno-octulosonate <=> KDO2-lipid IVA + CMP (R05074, EC 2.4.99.13). Catalysed by 3-deoxy-D-manno-octulosonic-acid transferase: waaA.
Step 9: KDO2-lipid IVA <=> Lauroyl-KDO2-lipid IV(A). Reaction R05146. No gene is listed for this step.
Step 10: Lauroyl-KDO2-lipid IV(A) <=> KDO2-lipid A. Reaction R05075. No gene is listed for this step.

## Pimeloyl-ACP biosynthesis, BioC-BioH pathway, malonyl-ACP => pimeloyl-ACP (module M00572, partly present)
Step 1: Malonyl-[acyl-carrier protein] <=> Malonyl-[acp] methyl ester. S-Adenosyl-L-methionine + Malonyl-[acyl-carrier protein] <=> S-Adenosyl-L-homocysteine + Malonyl-[acp] methyl ester (R09543, EC 2.1.1.197). Catalysed by malonyl-CoA O-methyltransferase: bioC_1 (AQUSIP_03870), bioC_2 (AQUSIP_21240).
Step 2: Malonyl-[acp] methyl ester <=> 3-Ketoglutaryl-[acp] methyl ester. Malonyl-[acp] methyl ester + Malonyl-[acyl-carrier protein] <=> 3-Ketoglutaryl-[acp] methyl ester + CO2 + Acyl-carrier protein (R10115, EC 2.3.1.179). Catalysed by 3-oxoacyl-[acyl-carrier-protein] synthase II: fabF.
Step 3: 3-Ketoglutaryl-[acp] methyl ester <=> 3-Hydroxyglutaryl-[acp] methyl ester. 3-Ketoglutaryl-[acp] methyl ester + NADPH + H+ <=> 3-Hydroxyglutaryl-[acp] methyl ester + NADP+ (R10116, EC 1.1.1.100). Catalysed by 3-oxoacyl-[acyl-carrier protein] reductase: fabG_2.
Step 4: 3-Hydroxyglutaryl-[acp] methyl ester <=> Enoylglutaryl-[acp] methyl ester. 3-Hydroxyglutaryl-[acp] methyl ester <=> Enoylglutaryl-[acp] methyl ester + H2O (R10117, EC 4.2.1.59). Catalysed by 3-hydroxyacyl-[acyl-carrier-protein] dehydratase: fabZ.
Step 5: Enoylglutaryl-[acp] methyl ester <=> Glutaryl-[acp] methyl ester. Reaction R10118. No gene is listed for this step.
Step 6: Glutaryl-[acp] methyl ester <=> 3-Ketopimeloyl-[acp] methyl ester. Glutaryl-[acp] methyl ester + Malonyl-[acyl-carrier protein] <=> 3-Ketopimeloyl-[acp] methyl ester + CO2 + Acyl-carrier protein (R10119, EC 2.3.1.179). Catalysed by 3-oxoacyl-[acyl-carrier-protein] synthase II: fabF.
Step 7: 3-Ketopimeloyl-[acp] methyl ester <=> 3-Hydroxypimeloyl-[acp] methyl ester. 3-Ketopimeloyl-[acp] methyl ester + NADPH + H+ <=> 3-Hydroxypimeloyl-[acp] methyl ester + NADP+ (R10120, EC 1.1.1.100). Catalysed by 3-oxoacyl-[acyl-carrier protein] reductase: fabG_2.
Step 8: 3-Hydroxypimeloyl-[acp] methyl ester <=> Enoylpimeloyl-[acp] methyl ester. 3-Hydroxypimeloyl-[acp] methyl ester <=> Enoylpimeloyl-[acp] methyl ester + H2O (R10121, EC 4.2.1.59). Catalysed by 3-hydroxyacyl-[acyl-carrier-protein] dehydratase: fabZ.
Step 9: Enoylpimeloyl-[acp] methyl ester <=> Pimeloyl-[acyl-carrier protein] methyl ester. Reaction R10122. No gene is listed for this step.
Step 10: Pimeloyl-[acyl-carrier protein] methyl ester <=> Pimeloyl-[acyl-carrier protein]. Pimeloyl-[acyl-carrier protein] methyl ester + H2O <=> Pimeloyl-[acyl-carrier protein] + Methanol (R09725, EC 3.1.1.85). Catalysed by pimeloyl-[acyl-carrier protein] methyl ester esterase: bioH (AQUSIP_21230).

## Ubiquinone biosynthesis, prokaryotes, chorismate (+ polyprenyl-PP) => ubiquinol (module M00117, partly present)
Step 1: Chorismate <=> 4-Hydroxybenzoate. Reaction R01302. No gene is listed for this step.
Step 2: 4-Hydroxybenzoate + all-trans-Polyprenyl diphosphate <=> 4-Hydroxy-3-polyprenylbenzoate. all-trans-Polyprenyl diphosphate + 4-Hydroxybenzoate <=> 4-Hydroxy-3-polyprenylbenzoate + Diphosphate (R05000, EC 2.5.1.39). Catalysed by 4-hydroxybenzoate polyprenyltransferase: ubiA (AQUSIP_19880).
Step 3: 4-Hydroxy-3-polyprenylbenzoate <=> 2-Polyprenylphenol. Reaction R04985. No gene is listed for this step.
Step 4: 2-Polyprenylphenol <=> 2-Polyprenyl-6-hydroxyphenol. 2-Polyprenylphenol + NADPH + H+ + Oxygen <=> 2-Polyprenyl-6-hydroxyphenol + NADP+ + H2O (R08768, EC 1.14.13.240). Catalysed by 2-polyprenylphenol 6-hydroxylase: ubiI (AQUSIP_01770).
Step 5: 2-Polyprenyl-6-hydroxyphenol <=> 2-Polyprenyl-6-methoxyphenol. 2-Polyprenyl-6-hydroxyphenol + S-Adenosyl-L-methionine <=> 2-Polyprenyl-6-methoxyphenol + S-Adenosyl-L-homocysteine (R08769, EC 2.1.1.222). Catalysed by 2-polyprenyl-6-hydroxyphenyl methylase / 3-demethylubiquinone-9 3-methyltransferase: ubiG_2 (AQUSIP_14050).
Step 6: 2-Polyprenyl-6-methoxyphenol <=> 2-Methoxy-6-all-trans-polyprenyl-1,4-benzoquinol. 2-Polyprenyl-6-methoxyphenol + Oxygen <=> 2-Methoxy-6-all-trans-polyprenyl-1,4-benzoquinol + H2O (R12658, EC 1.14.13.-). Catalysed by 2-octaprenyl-6-methoxyphenol hydroxylase: ubiH (AQUSIP_21730).
Step 7: 2-Methoxy-6-all-trans-polyprenyl-1,4-benzoquinol <=> 5-Methoxy-2-methyl-3-(all-trans-polyprenyl)benzene-1,4-diol. S-Adenosyl-L-methionine + 2-Methoxy-6-all-trans-polyprenyl-1,4-benzoquinol <=> S-Adenosyl-L-homocysteine + 5-Methoxy-2-methyl-3-(all-trans-polyprenyl)benzene-1,4-diol (R09737, EC 2.1.1.201). Catalysed by demethylmenaquinone methyltransferase / 2-methoxy-6-polyprenyl-1,4-benzoquinol methylase: ubiE_2 (AQUSIP_21950).
Step 8: 5-Methoxy-2-methyl-3-(all-trans-polyprenyl)benzene-1,4-diol <=> 3-Demethylubiquinol. 5-Methoxy-2-methyl-3-(all-trans-polyprenyl)benzene-1,4-diol + Reduced acceptor + Oxygen <=> 3-Demethylubiquinol + Acceptor + H2O (R12067, EC 1.14.99.60). Catalysed by 3-demethoxyubiquinol 3-hydroxylase: coq7 (AQUSIP_00210).
Step 9: 3-Demethylubiquinol <=> Ubiquinol. S-Adenosyl-L-methionine + 3-Demethylubiquinol <=> S-Adenosyl-L-homocysteine + Ubiquinol (R12657, EC 2.1.1.64). Catalysed by 2-polyprenyl-6-hydroxyphenyl methylase / 3-demethylubiquinone-9 3-methyltransferase: ubiG_2.

## De novo pyrimidine biosynthesis, glutamine (+ PRPP) => UMP (module M00051, partly present)
Step 1: L-Glutamine <=> Carbamoyl phosphate. 2 ATP + L-Glutamine + HCO3- + H2O <=> 2 ADP + Orthophosphate + L-Glutamate + Carbamoyl phosphate (R00575, EC 6.3.5.5). Catalysed by carbamoyl-phosphate synthase large subunit: carB (AQUSIP_00360); carbamoyl-phosphate synthase small subunit: carA (AQUSIP_00350).
Step 2: Carbamoyl phosphate <=> N-Carbamoyl-L-aspartate. Carbamoyl phosphate + L-Aspartate <=> Orthophosphate + N-Carbamoyl-L-aspartate (R01397, EC 2.1.3.2). Catalysed by aspartate carbamoyltransferase catalytic subunit: pyrB (AQUSIP_00370); aspartate carbamoyltransferase regulatory subunit: pyrI (AQUSIP_00380).
Step 3: N-Carbamoyl-L-aspartate <=> (S)-Dihydroorotate. (S)-Dihydroorotate + H2O <=> N-Carbamoyl-L-aspartate (R01993, EC 3.5.2.3). Catalysed by dihydroorotase: pyrC (AQUSIP_00390).
Step 4: (S)-Dihydroorotate <=> Orotate. (S)-Dihydroorotate + Quinone <=> Orotate + Hydroquinone (R01868, EC 1.3.5.2). Catalysed by dihydroorotate dehydrogenase: pyrD (AQUSIP_00660).
Step 5: Orotate + 5-Phospho-alpha-D-ribose 1-diphosphate <=> Orotidine 5'-phosphate. Orotidine 5'-phosphate + Diphosphate <=> Orotate + 5-Phospho-alpha-D-ribose 1-diphosphate (R01870, EC 2.4.2.10). Catalysed by orotate phosphoribosyltransferase: pyrE_1 (AQUSIP_00340); uridine monophosphate synthetase: pyrF (AQUSIP_00330).
Step 6: Orotidine 5'-phosphate <=> UMP. Orotidine 5'-phosphate <=> UMP + CO2 (R00965, EC 4.1.1.23). Catalysed by uridine monophosphate synthetase: pyrF.

## C5 isoprenoid biosynthesis, mevalonate pathway (module M00095, partly present)
Step 1: Acetyl-CoA <=> Acetoacetyl-CoA. Reaction R00238 (thlA_1, fadI, thlA_2), as in step 1 of module M00088.
Step 2: Acetoacetyl-CoA + Acetyl-CoA <=> (S)-3-Hydroxy-3-methylglutaryl-CoA. Reaction R01978 (mvaS), as in step 2 of module M00088.
Step 3: (S)-3-Hydroxy-3-methylglutaryl-CoA <=> (R)-Mevalonate. (R)-Mevalonate + CoA + 2 NADP+ <=> (S)-3-Hydroxy-3-methylglutaryl-CoA + 2 NADPH + 2 H+ (R02082, EC 1.1.1.34). Catalysed by hydroxymethylglutaryl-CoA reductase (NADPH): AQUSIP_18620.
Step 4: (R)-Mevalonate <=> (R)-5-Phosphomevalonate. ATP + (R)-Mevalonate <=> ADP + (R)-5-Phosphomevalonate (R02245, EC 2.7.1.36). Catalysed by mevalonate kinase: galK (AQUSIP_18600).
Step 5: (R)-5-Phosphomevalonate <=> (R)-5-Diphosphomevalonate. Reaction R03245. No gene is listed for this step.
Step 6: (R)-5-Diphosphomevalonate <=> Isopentenyl diphosphate. ATP + (R)-5-Diphosphomevalonate <=> ADP + Orthophosphate + Isopentenyl diphosphate + CO2 (R01121, EC 4.1.1.33). Catalysed by diphosphomevalonate decarboxylase: AQUSIP_18590.
Step 7: Isopentenyl diphosphate <=> Dimethylallyl diphosphate (R01123, EC 5.3.3.2). Catalysed by isopentenyl-diphosphate Delta-isomerase: idi (AQUSIP_18630).

## Thiamine biosynthesis, prokaryotes, AIR (+ DXP/tyrosine) => TMP/TPP (module M00127, partly present)
Step 1: Sulfur-carrier protein <=> Adenylyl-[sulfur-carrier protein]. Reaction R07459. No gene is listed for this step.
Step 2: Adenylyl-[sulfur-carrier protein] <=> Thiocarboxy-[sulfur-carrier protein]. Reaction R07461. No gene is listed for this step.
Step 3: New starting compound: L-Tyrosine <=> Iminoglycine. Reaction R10246. No gene is listed for this step.
Step 4: 1-Deoxy-D-xylulose 5-phosphate + Iminoglycine + Thiocarboxy-[sulfur-carrier protein] <=> 2-[(2R,5Z)-2-Carboxy-4-methylthiazol-5(2H)-ylidene]ethyl phosphate. 1-Deoxy-D-xylulose 5-phosphate + Iminoglycine + Thiocarboxy-[sulfur-carrier protein] <=> 2-[(2R,5Z)-2-Carboxy-4-methylthiazol-5(2H)-ylidene]ethyl phosphate + Sulfur-carrier protein + 2 H2O (R10247, EC 2.8.1.10). Catalysed by thiazole synthase: thiG (AQUSIP_23440).
Step 5: 2-[(2R,5Z)-2-Carboxy-4-methylthiazol-5(2H)-ylidene]ethyl phosphate <=> 2-(2-Carboxy-4-methylthiazol-5-yl)ethyl phosphate. Reaction R09977. No gene is listed for this step.
Step 6: New starting compound: Aminoimidazole ribotide <=> 4-Amino-2-methyl-5-(phosphooxymethyl)pyrimidine. Aminoimidazole ribotide + S-Adenosyl-L-methionine <=> 4-Amino-2-methyl-5-(phosphooxymethyl)pyrimidine + 5'-Deoxyadenosine + L-Methionine + Formate + CO (R03472, EC 4.1.99.17). Catalysed by phosphomethylpyrimidine synthase: thiC (AQUSIP_23410).
Step 7: 4-Amino-2-methyl-5-(phosphooxymethyl)pyrimidine <=> 4-Amino-5-hydroxymethyl-2-methylpyrimidine diphosphate. ATP + 4-Amino-2-methyl-5-(phosphooxymethyl)pyrimidine <=> ADP + 4-Amino-5-hydroxymethyl-2-methylpyrimidine diphosphate (R04509, EC 2.7.4.7). Catalysed by hydroxymethylpyrimidine kinase / phosphomethylpyrimidine kinase / thiamine-phosphate diphosphorylase: thiE (AQUSIP_23450).
Step 8: 4-Amino-5-hydroxymethyl-2-methylpyrimidine diphosphate + 2-(2-Carboxy-4-methylthiazol-5-yl)ethyl phosphate <=> Thiamin monophosphate. 4-Amino-5-hydroxymethyl-2-methylpyrimidine diphosphate + 2-(2-Carboxy-4-methylthiazol-5-yl)ethyl phosphate <=> Thiamin monophosphate + Diphosphate + CO2 (R10712, EC 2.5.1.3). Catalysed by hydroxymethylpyrimidine kinase / phosphomethylpyrimidine kinase / thiamine-phosphate diphosphorylase: thiE.
Step 9: Thiamin monophosphate <=> Thiamin diphosphate. ATP + Thiamin monophosphate <=> ADP + Thiamin diphosphate (R00617, EC 2.7.4.16). Catalysed by thiamine-monophosphate kinase: thiL (AQUSIP_18540).

## Tyrosine degradation, tyrosine => homogentisate (module M00044, partly present)
Step 1: L-Tyrosine <=> 3-(4-Hydroxyphenyl)pyruvate. L-Tyrosine + 2-Oxoglutarate <=> 3-(4-Hydroxyphenyl)pyruvate + L-Glutamate (R00734, EC 2.6.1.1, 2.6.1.9). Catalysed by aspartate aminotransferase: AQUSIP_13820; histidinol-phosphate aminotransferase: hisC2 (AQUSIP_25650).
Step 2: 3-(4-Hydroxyphenyl)pyruvate <=> Homogentisate. 3-(4-Hydroxyphenyl)pyruvate + Oxygen <=> Homogentisate + CO2 (R02521, EC 1.13.11.27). Catalysed by 4-hydroxyphenylpyruvate dioxygenase: lly (AQUSIP_25620).
Step 3: Homogentisate <=> 4-Maleylacetoacetate. Homogentisate + Oxygen <=> 4-Maleylacetoacetate (R02519, EC 1.13.11.5). Catalysed by homogentisate 1,2-dioxygenase: hmgA (AQUSIP_25660).
Step 4: 4-Maleylacetoacetate <=> 4-Fumarylacetoacetate (R03181, EC 5.2.1.2). Catalysed by maleylacetoacetate isomerase: nagL (AQUSIP_25640).
Step 5: 4-Fumarylacetoacetate <=> Acetoacetate + Fumarate. Acetoacetate + Fumarate <=> 4-Fumarylacetoacetate + H2O (R01364, EC 3.7.1.2). Catalysed by fumarylacetoacetate (FAA) hydrolase: AQUSIP_25630.

## Pyridoxal phosphate biosynthesis, erythrose-4P => pyridoxal-P (module M00124, partly present)
Step 1: D-Erythrose 4-phosphate <=> 4-Phospho-D-erythronate. Reaction R01825. No gene is listed for this step.
Step 2: 4-Phospho-D-erythronate <=> 2-Oxo-3-hydroxy-4-phosphobutanoate. 4-Phospho-D-erythronate + NAD+ <=> 2-Oxo-3-hydroxy-4-phosphobutanoate + NADH + H+ (R04210, EC 1.1.1.290). Catalysed by erythronate-4-phosphate dehydrogenase: pdxB (AQUSIP_19870).
Step 3: 2-Oxo-3-hydroxy-4-phosphobutanoate <=> O-Phospho-4-hydroxy-L-threonine. O-Phospho-4-hydroxy-L-threonine + 2-Oxoglutarate <=> 2-Oxo-3-hydroxy-4-phosphobutanoate + L-Glutamate (R05085, EC 2.6.1.52). Catalysed by phosphoserine aminotransferase: serC.
Step 4: O-Phospho-4-hydroxy-L-threonine <=> 2-Amino-3-oxo-4-phosphonooxybutyrate. O-Phospho-4-hydroxy-L-threonine + NAD+ <=> 2-Amino-3-oxo-4-phosphonooxybutyrate + NADH + H+ (R05681, EC 1.1.1.262). Catalysed by 4-hydroxythreonine-4-phosphate dehydrogenase: pdxA (AQUSIP_03260).
Step 5: 2-Amino-3-oxo-4-phosphonooxybutyrate <=> 3-Amino-2-oxopropyl phosphate. 2-Amino-3-oxo-4-phosphonooxybutyrate <=> 3-Amino-2-oxopropyl phosphate + CO2 (R07406, EC 1.1.1.262). Catalysed by 4-hydroxythreonine-4-phosphate dehydrogenase: pdxA.
Step 6: 3-Amino-2-oxopropyl phosphate <=> Pyridoxine phosphate. 3-Amino-2-oxopropyl phosphate + 1-Deoxy-D-xylulose 5-phosphate <=> Pyridoxine phosphate + Orthophosphate + 2 H2O (R05838, EC 2.6.99.2). Catalysed by pyridoxine 5-phosphate synthase: pdxJ (AQUSIP_11140).
Step 7: Pyridoxine phosphate <=> Pyridoxal phosphate. Reaction R00278. No gene is listed for this step.

## Thiamine biosynthesis, plants, AIR (+ NAD+) => TMP/thiamine/TPP (module M00897, partly present)
Step 1: Glycine + NAD+ <=> ADP-5-ethyl-4-methylthiazole-2-carboxylate. Reaction R10685. No gene is listed for this step.
Step 2: ADP-5-ethyl-4-methylthiazole-2-carboxylate <=> 2-(2-Carboxy-4-methylthiazol-5-yl)ethyl phosphate. Reaction R10711. No gene is listed for this step.
Step 3: New starting compound: Aminoimidazole ribotide <=> 4-Amino-2-methyl-5-(phosphooxymethyl)pyrimidine. Reaction R03472 (thiC), as in step 6 of module M00127.
Step 4: 4-Amino-2-methyl-5-(phosphooxymethyl)pyrimidine <=> 4-Amino-5-hydroxymethyl-2-methylpyrimidine diphosphate. Reaction R04509 (thiE), as in step 7 of module M00127.
Step 5: 4-Amino-5-hydroxymethyl-2-methylpyrimidine diphosphate + 2-(2-Carboxy-4-methylthiazol-5-yl)ethyl phosphate <=> Thiamin monophosphate. Reaction R10712 (thiE), as in step 8 of module M00127.
Step 6: Thiamin monophosphate <=> Thiamine. Thiamin monophosphate + H2O <=> Thiamine + Orthophosphate (R02135, EC 3.1.3.100). Catalysed by ribosome biogenesis GTPase / thiamine phosphate phosphatase: rsgA (AQUSIP_20630).
Step 7: Thiamine <=> Thiamin diphosphate. ATP + Thiamine <=> AMP + Thiamin diphosphate (R00619, EC 2.7.6.2). Catalysed by thiamine pyrophosphokinase: AQUSIP_17630.

## ADP-LDmanHep biosynthesis, sedoheptulose-7P => ADP-LDmanHep (module M00064, partly present)
Step 1: Sedoheptulose 7-phosphate <=> D-glycero-beta-D-manno-Heptose 7-phosphate (R05645, EC 5.3.1.28). Catalysed by D-sedoheptulose 7-phosphate isomerase: gmhA_1, gmhA_2.
Step 2: D-glycero-beta-D-manno-Heptose 7-phosphate <=> D-glycero-beta-D-manno-Heptose 1,7-bisphosphate. ATP + D-glycero-beta-D-manno-Heptose 7-phosphate <=> ADP + D-glycero-beta-D-manno-Heptose 1,7-bisphosphate (R05646, EC 2.7.1.167). Catalysed by D-beta-D-heptose 7-phosphate kinase / D-beta-D-heptose 1-phosphate adenosyltransferase: hldE (AQUSIP_03160).
Step 3: D-glycero-beta-D-manno-Heptose 1,7-bisphosphate <=> D-glycero-beta-D-manno-Heptose 1-phosphate. D-glycero-beta-D-manno-Heptose 1,7-bisphosphate + H2O <=> D-glycero-beta-D-manno-Heptose 1-phosphate + Orthophosphate (R05647, EC 3.1.3.82). Catalysed by D-glycero-D-manno-heptose 1,7-bisphosphate phosphatase: AQUSIP_01000.
Step 4: D-glycero-beta-D-manno-Heptose 1-phosphate <=> ADP-D-glycero-beta-D-manno-heptose. ATP + D-glycero-beta-D-manno-Heptose 1-phosphate <=> Diphosphate + ADP-D-glycero-beta-D-manno-heptose (R05644, EC 2.7.7.70). Catalysed by D-beta-D-heptose 7-phosphate kinase / D-beta-D-heptose 1-phosphate adenosyltransferase: hldE.
Step 5: ADP-D-glycero-beta-D-manno-heptose <=> ADP-L-glycero-beta-D-manno-heptose. Reaction R05176. No gene is listed for this step.

## Pantothenate biosynthesis, valine/L-aspartate => pantothenate (module M00119, partly present)
Step 1: L-Valine <=> 3-Methyl-2-oxobutanoic acid. Reaction R01214. No gene is listed for this step.
Step 2: 3-Methyl-2-oxobutanoic acid <=> 2-Dehydropantoate. 5,10-Methylenetetrahydrofolate + 3-Methyl-2-oxobutanoic acid + H2O <=> Tetrahydrofolate + 2-Dehydropantoate (R01226, EC 2.1.2.11). Catalysed by 3-methyl-2-oxobutanoate hydroxymethyltransferase: panB (AQUSIP_17590).
Step 3: 2-Dehydropantoate <=> (R)-Pantoate. (R)-Pantoate + NADP+ <=> 2-Dehydropantoate + NADPH + H+ (R02472, EC 1.1.1.169). Catalysed by 2-dehydropantoate 2-reductase: AQUSIP_17600.
Step 4: New starting compound: L-Aspartate <=> beta-Alanine. L-Aspartate <=> beta-Alanine + CO2 (R00489, EC 4.1.1.11). Catalysed by aspartate 1-decarboxylase: panD (AQUSIP_17570).
Step 5: (R)-Pantoate + beta-Alanine <=> Pantothenate. ATP + (R)-Pantoate + beta-Alanine <=> AMP + Diphosphate + Pantothenate (R02473, EC 6.3.2.1). Catalysed by pantoate--beta-alanine ligase: panC (AQUSIP_17580).

## Proline metabolism (module M00972, partly present)
Step 1: L-Ornithine <=> L-Glutamate 5-semialdehyde. L-Ornithine + 2-Oxoglutarate <=> L-Glutamate 5-semialdehyde + L-Glutamate (R00667, EC 2.6.1.13). Catalysed by ornithine--oxo-acid transaminase: rocD (AQUSIP_10050).
Step 2: L-Glutamate 5-semialdehyde <=> (S)-1-Pyrroline-5-carboxylate. L-Glutamate 5-semialdehyde <=> (S)-1-Pyrroline-5-carboxylate + H2O (R03314). Non-enzymatic.
Step 3: (S)-1-Pyrroline-5-carboxylate <=> L-Proline. L-Proline + NAD+ <=> (S)-1-Pyrroline-5-carboxylate + NADH + H+ (R01248, EC 1.5.1.2). Catalysed by pyrroline-5-carboxylate reductase: proC (AQUSIP_00270). Alternatively: L-Proline + NADP+ <=> (S)-1-Pyrroline-5-carboxylate + NADPH + H+ (R01251, EC 1.5.1.2). Catalysed by pyrroline-5-carboxylate reductase: proC.
Step 4: L-Proline <=> (S)-1-Pyrroline-5-carboxylate. Reaction R01253 (putA), as in step 1 of module M00970.

## Adenine ribonucleotide degradation, AMP => Urate (module M00958, partly present)
Step 1: AMP <=> IMP. Reaction R00181. No gene is listed for this step.
Step 2: IMP <=> Inosine. IMP + H2O <=> Inosine + Orthophosphate (R01126, EC 3.1.3.5). Catalysed by 5'/3'-nucleotidase: surE (AQUSIP_14960).
Step 3: From the substrate of step 1: AMP <=> Adenosine. AMP + H2O <=> Adenosine + Orthophosphate (R00183, EC 3.1.3.5). Catalysed by 5'/3'-nucleotidase: surE.
Step 4: Adenosine <=> Inosine. Adenosine + H2O <=> Inosine + Ammonia (R01560, EC 3.5.4.4). Catalysed by adenosine deaminase: add (AQUSIP_23560); purine-nucleoside/S-methyl-5'-thioadenosine phosphorylase / adenosine deaminase: yfiH (AQUSIP_14120).
Step 5: Inosine <=> Hypoxanthine. Inosine + Orthophosphate <=> Hypoxanthine + alpha-D-Ribose 1-phosphate (R01863, EC 2.4.2.1). Catalysed by purine-nucleoside phosphorylase: xapA (AQUSIP_21430); purine-nucleoside/S-methyl-5'-thioadenosine phosphorylase / adenosine deaminase: yfiH.
Step 6: Hypoxanthine <=> Xanthine. Reaction R01768 or R01769. No gene is listed for this step.
Step 7: Xanthine <=> Urate. Reaction R02103 or R02107. No gene is listed for this step.

## Methionine degradation (module M00035, partly present)
Step 1: L-Methionine <=> S-Adenosyl-L-methionine. Orthophosphate + Diphosphate + S-Adenosyl-L-methionine <=> ATP + L-Methionine + H2O (R00177, EC 2.5.1.6). Catalysed by S-adenosylmethionine synthetase: metK (AQUSIP_21470).
Step 2: S-Adenosyl-L-methionine <=> S-Adenosyl-L-homocysteine. S-Adenosyl-L-methionine + DNA cytosine <=> S-Adenosyl-L-homocysteine + 5-Methylcytosine in DNA (R04858, EC 2.1.1.37). Catalysed by DNA (cytosine-5)-methyltransferase 1: aplIM (AQUSIP_02760).
Step 3: S-Adenosyl-L-homocysteine <=> L-Homocysteine. S-Adenosyl-L-homocysteine + H2O <=> Adenosine + L-Homocysteine (R00192, EC 3.13.2.1). Catalysed by adenosylhomocysteinase: ahcY (AQUSIP_21480).
Step 4: L-Serine + L-Homocysteine <=> L-Cystathionine. Reaction R01290. No gene is listed for this step.

## Adenine ribonucleotide biosynthesis, IMP => ADP,ATP (module M00049, partly present)
Step 1: IMP <=> N6-(1,2-Dicarboxyethyl)-AMP. Reaction R01135. No gene is listed for this step.
Step 2: N6-(1,2-Dicarboxyethyl)-AMP <=> AMP. N6-(1,2-Dicarboxyethyl)-AMP <=> Fumarate + AMP (R01083, EC 4.3.2.2). Catalysed by adenylosuccinate lyase: purB.
Step 3: AMP <=> ADP. ATP + AMP <=> 2 ADP (R00127, EC 2.7.4.3). Catalysed by adenylate kinase: adk (AQUSIP_11500).
Step 4: ADP <=> ATP. ATP + NDP <=> ADP + Nucleoside triphosphate (R00331, EC 2.7.4.6). Catalysed by nucleoside-diphosphate kinase: ndk.

## C1-unit interconversion, prokaryotes (module M00140, partly present)
Step 1: Tetrahydrofolate <=> 5,10-Methylenetetrahydrofolate. 5,10-Methylenetetrahydrofolate + Glycine + H2O <=> Tetrahydrofolate + L-Serine (R00945, EC 2.1.2.1). Catalysed by glycine hydroxymethyltransferase: glyA2 (AQUSIP_18640).
Step 2: 5,10-Methylenetetrahydrofolate <=> 5,10-Methenyltetrahydrofolate. 5,10-Methylenetetrahydrofolate + NADP+ <=> 5,10-Methenyltetrahydrofolate + NADPH (R01220, EC 1.5.1.5). Catalysed by methylenetetrahydrofolate dehydrogenase (NADP+) / methenyltetrahydrofolate cyclohydrolase: folD (AQUSIP_10090).
Step 3: 5,10-Methenyltetrahydrofolate <=> 10-Formyltetrahydrofolate. 5,10-Methenyltetrahydrofolate + H2O <=> 10-Formyltetrahydrofolate + H+ (R01655, EC 3.5.4.9). Catalysed by methylenetetrahydrofolate dehydrogenase (NADP+) / methenyltetrahydrofolate cyclohydrolase: folD.
Step 4: 10-Formyltetrahydrofolate <=> Tetrahydrofolate. Reaction R00943. No gene is listed for this step.

## Thiamine salvage pathway, HMP/HET => TMP (module M00899, partly present)
Step 1: 5-(2-Hydroxyethyl)-4-methylthiazole <=> 4-Methyl-5-(2-phosphooxyethyl)thiazole. Reaction R04448. No gene is listed for this step.
